One subsystem of Gut microbiome atlas model msp_1397c, a genome-scale metabolic model of Catabacter hongkongensis (metagenomic species pangenome msp_1397c): 6 reactions.
The model file names no subsystems; reactions are grouped by the subsystem or pathway that their identifiers have in BiGG, VMH, KEGG or MetaCyc, so a group may be only a fragment of its pathway.

reaction | equation | compartment | EC | gene rule | PMID
ATP:4-methyl-5-(2-hydroxyethyl)-thiazole 2-phosphotransferase | ATP + 4-Methyl-5--2-hydroxyethyl-thiazole → ADP + 4-Methyl-5--2-phosphoethyl-thiazole | cytosol | 2.7.1.50 | - | -
2-Methyl-4-amino-5-hydroxymethylpyrimidine-diphosphate:4-methyl-5- | H+ + 4-Methyl-5--2-phosphoethyl-thiazole + 4-Amino-2-methyl-5-diphosphomethylpyrimidine ⇌ PPi + Thiamine phosphate | cytosol | 2.5.1.3 | - | -
thiamin phosphatase, extracellular | H2O + Thiamine phosphate → Phosphate + H+ + Thiamin | cytosol | 3.1.3.-, 3.1.3.2 | - | -
ATP:thiamin pyrophosphotransferase | ATP + Thiamin → AMP + TPP | cytosol | 2.7.6.2 | - | -
ATP:4-amino-2-methyl-5-phosphomethylpyrimidine phosphotransferase | ATP + 4-Amino-5-phosphomethyl-2-methylpyrimidine ⇌ ADP + 4-Amino-2-methyl-5-diphosphomethylpyrimidine | cytosol | 2.7.4.7 | - | -
L-cysteine:[ThiI] sulfurtransferase | L-Cysteine + C15811 ⇌ L-Alanine + C15812 | cytosol | 2.8.1.7 | - | -

Subsystem: Thiamine metabolism